Peptidoglycan biosynthesis in Lactobacillus crispatus
Subsystem of Lactobacillus crispatus strain UMNLC5 (Tjmoutinho/Lactobacillus), a genome-scale metabolic model of Lactobacillus crispatus. It holds 7 reactions and 5 genes.
The model file names no subsystems; reactions are grouped by the subsystem or pathway that their identifiers have in BiGG, VMH, KEGG or MetaCyc, so a group may be only a fragment of its pathway.

1. UDP-N-acetylmuramoyl-L-alanyl-D-glutamate:L-lysine gamma-ligase (ADP-forming), EC 6.3.2.7
   ATP + L-Lysine + UDP-N-acetylmuramoyl-L-alanyl-D-glutamate <-> ADP + Phosphate + H+ + UDP-N-acetylmuramoyl-L-alanyl-D-glutamyl-L-lysine  (cytosol)
   Genes: 47770__SBML_DOTISBML_DOT__peg_._1430

2. Undecaprenyl-diphosphate phosphohydrolase, EC 3.6.1.27
   H2O + Bactoprenyl diphosphate -> Phosphate + 2 H+ + Undecaprenylphosphate  (cytosol)
   Genes: 47770__SBML_DOTISBML_DOT__peg_._259

3. UDPMurAc(oyl-L-Ala-D-gamma-Glu-L-Lys-D-Ala-D-Ala):undecaprenyl-phosphate phospho-N-acetylmuramoyl-pentapeptide-transferase, EC 2.7.8.13
   Undecaprenylphosphate + UDPMurAc(oyl-L-Ala-D-gamma-Glu-L-Lys-D-Ala-D-Ala) <-> UMP + MurAc(oyl-L-Ala-D-gamma-Glu-L-Lys-D-Ala-D-Ala)-diphospho- undecaprenol  (cytosol)
   Genes: 47770__SBML_DOTISBML_DOT__peg_._1172

4. UDP-N-acetylmuramoyl-L-alanyl-gamma-D-glutamyl-meso-2,6-diaminopimeloyl-D-alanyl-D-alanine:undecaprenyl-phosphate phospho-N-acetylmuramoyl-pentapeptide-transferase, EC 2.7.8.13
   Undecaprenylphosphate + UDP-N-acetylmuramoyl-L-alanyl-D-glutamyl-6-carboxy-L-lysyl-D-alanyl- D-alanine <-> UMP + Undecaprenyl-diphospho-N-acetylmuramoyl-L-alanyl-D-glutamyl-meso-2-6-diaminopimeloyl-D-alanyl-D-alanine  (cytosol)
   Genes: 47770__SBML_DOTISBML_DOT__peg_._1172

5. UDP-N-acetyl-D-glucosamine:undecaprenyl-diphospho-N-acetylmuramoyl-L-alanyl-gamma-D-glutamyl-meso-2,6-diaminopimeloyl-D-alanyl-D-alanine 4-beta-N-acetylglucosaminlytransferase, EC 2.4.1.227
   UDP-N-acetylglucosamine + Undecaprenyl-diphospho-N-acetylmuramoyl-L-alanyl-D-glutamyl-meso-2-6-diaminopimeloyl-D-alanyl-D-alanine <-> UDP + Undecaprenyl-diphospho-N-acetylmuramoyl--N-acetylglucosamine-L-ala-D-glu-meso-2-6-diaminopimeloyl-D-ala-D-ala  (cytosol)
   Genes: 47770__SBML_DOTISBML_DOT__peg_._1170

6. UDP-N-acetyl-D-glucosamine:N-acetyl-alpha-D-muramyl(oyl-L-Ala-gamma-D-Glu-L-Lys-D-Ala-D-Ala)-diphosphoundecaprenol 4-beta-N-acetylglucosaminlytransferase, EC 2.4.1.227
   UDP-N-acetylglucosamine + MurAc(oyl-L-Ala-D-gamma-Glu-L-Lys-D-Ala-D-Ala)-diphospho- undecaprenol <-> UDP + Undecaprenyl-diphospho-N-acetylmuramoyl-(N-acetylglucosamine)-L-alanyl-gamma-D-glutamyl-L-lysyl-D-alanyl-D-alanine  (cytosol)
   Genes: 47770__SBML_DOTISBML_DOT__peg_._1170

7. Undecaprenyl-diphospho-N-acetylmuramoyl-(N-acetylglucosamine)-L-alanyl-gamma-D-glutamyl-L-lysyl-D-alanyl-D-alanine:ammonia ligase (ADP-forming), EC 6.3.5.-
   ATP + NH3 + Undecaprenyl-diphospho-N-acetylmuramoyl-(N-acetylglucosamine)-L-alanyl-gamma-D-glutamyl-L-lysyl-D-alanyl-D-alanine -> ADP + Phosphate + H+ + Undecaprenyl-diphospho-N-acetylmuramoyl-(N-acetylglucosamine)-L-alanyl-D-isoglutaminyl-L-lysyl-D-alanyl-D-alanine  (cytosol)
   Genes: 47770__SBML_DOTISBML_DOT__peg_._1424